# Cardiolipin Biosynthesis CL(i-14:0/a-17:0/i-16:0/i-19:0) (SMP0061621, PW062573)

Organism: Homo sapiens
Category: Disease

## Steps
1. NADH + Dihydroxyacetone phosphate + Hydrogen Ion => NAD + Glycerol 3-phosphate; enzyme: Glycerol-3-phosphate dehydrogenase [NAD(+)], cytoplasmic (GPD1)
2. Isotetradecanoyl-CoA + Glycerol 3-phosphate => Coenzyme A + LPA(i-14:0/0:0); enzyme: Glycerol-3-phosphate acyltransferase 1, mitochondrial (GPAM)
3. LPA(i-14:0/0:0) + Anteisoheptadecanoyl-CoA => Coenzyme A + PA(i-14:0/a-17:0); enzyme: 1-acyl-sn-glycerol-3-phosphate acyltransferase epsilon (AGPAT5)
4. PA(i-14:0/a-17:0) + Cytidine triphosphate => CDP-DG(i-14:0/a-17:0) + Pyrophosphate; enzyme: Phosphatidate cytidylyltransferase 2 (CDS2); EC 2.7.7.41
5. CDP-DG(i-14:0/a-17:0) + Glycerol 3-phosphate => Cytidine monophosphate + PGP(i-14:0/a-17:0); enzyme: CDP-diacylglycerol--glycerol-3-phosphate 3-phosphatidyltransferase, mitochondrial (PGS1); EC 2.7.8.5
6. Water + PGP(i-14:0/a-17:0) => PG(i-14:0/a-17:0) + Phosphate; enzyme: Phosphatidylglycerophosphatase and protein-tyrosine phosphatase 1 (PTPMT1)
7. PG(i-14:0/a-17:0) + CDP-DG(i-16:0/i-19:0) => Cytidine monophosphate + CL(i-14:0/a-17:0/i-16:0/i-19:0); enzyme: Cardiolipin synthase (CRLS1)

## Linked pathways
Glycolysis via Dihydroxyacetone phosphate

## Proteins
Phosphatidate cytidylyltransferase 2 (CDS2, O95674); Cardiolipin synthase (CRLS1, Q9UJA2); CDP-diacylglycerol--glycerol-3-phosphate 3-phosphatidyltransferase, mitochondrial (PGS1, Q32NB8); Glycerol-3-phosphate acyltransferase 1, mitochondrial (GPAM, Q9HCL2); Glycerol-3-phosphate dehydrogenase [NAD(+)], cytoplasmic (GPD1, P21695); Phosphatidylglycerophosphatase and protein-tyrosine phosphatase 1 (PTPMT1, Q8WUK0); 1-acyl-sn-glycerol-3-phosphate acyltransferase epsilon (AGPAT5, Q9NUQ2)

## Metabolites
Anteisoheptadecanoyl-CoA; CDP-DG(i-14:0/a-17:0); CDP-DG(i-16:0/i-19:0); CL(i-14:0/a-17:0/i-16:0/i-19:0); Coenzyme A; Cytidine monophosphate; Cytidine triphosphate; Dihydroxyacetone phosphate; Glycerol 3-phosphate; Hydrogen Ion; Isotetradecanoyl-CoA; LPA(i-14:0/0:0); NAD; NADH; PA(i-14:0/a-17:0); PG(i-14:0/a-17:0); PGP(i-14:0/a-17:0); Phosphate; Pyrophosphate; Water

## Description
Cardiolipin (CL) is an important component of the inner mitochondrial membrane where it constitutes about 20% of the total lipid composition. It is essential for the optimal function of numerous enzymes that are involved in mitochondrial energy metabolism. (Wikipedia) Cardiolipin biosynthesis occurs mainly in the mitochondria, but there also exists an alternative synthesis route for CDP-diacylglycerol that takes place in the endoplasmic reticulum. This second route may supplement this pathway. All membrane-localized enzymes are coloured dark green in the image. First, dihydroxyacetone phosphate (or glycerone phosphate) from glycolysis is used by the cytosolic enzyme glycerol-3-phosphate dehydrogenase [NAD(+)] to synthesize sn-glycerol 3-phosphate. Second, the mitochondrial outer membrane enzyme glycerol-3-phosphate acyltransferase esterifies an acyl-group to the sn-1 position of sn-glycerol 3-phosphate to form 1-acyl-sn-glycerol 3-phosphate (lysophosphatidic acid or LPA). Third, the enzyme 1-acyl-sn-glycerol-3-phosphate acyltransferase converts LPA into phosphatidic acid (PA or 1,2-diacyl-sn-glycerol 3-phosphate) by esterifying an acyl-group to the sn-2 position of the glycerol backbone. PA is then transferred to the inner mitochondrial membrane to continue cardiolipin synthesis. Fourth, magnesium-dependent phosphatidate cytidylyltransferase catalyzes the conversion of PA into CDP-diacylglycerol. Fifth, CDP-diacylglycerol--glycerol-3-phosphate 3-phosphatidyltransferase synthesizes phosphatidylglycerophosphate (PGP). Sixth, phosphatidylglycerophosphatase and protein-tyrosine phosphatase dephosphorylates PGP to form phosphatidylglycerol (PG). Last, cardiolipin synthase catalyzes the synthesis of cardiolipin by transferring a phosphatidyl group from a second CDP-diacylglycerol to PG. It requires a divalent metal cation cofactor. Newly synthesized cardiolipins undergo remodeling, a process carried out by the enzyme tafazzin. A mutated tafazzin gene disrupts this post-synthetic remodeling and causes Barth syndrome (BTHS), an X-linked human disease (PMID: 16973164). BTHS patients seem to lack acyl specificity and consequently, many potential cardiolipin species can exist (PMID: 16226238).

## References
PMID 16678169, PMID 21173190, PMID 22409430, PMID 18238778, PMID 16460752, PMID 24549054, PMID 7772607, PMID 14702039, PMID 17974005